Reactions with no subsystem in Saccharomyces cerevisiae S288C (part 8 of 15)
Subsystem of Model Exported from COBRA Toolbox (hongzhonglu/digital_cell_course), a genome-scale metabolic model of Saccharomyces cerevisiae S288C. It holds 3275 reactions and 699 genes.

reaction | equation | compartment | EC | gene rule | PMID
r_4580: (R)-2,3-dihydroxy-3-methylbutanoate:NADP+ oxidoreductase (isomerizing) | NADP(+) + (R)-2,3-dihydroxy-3-methylbutanoate ⇌ H+ + NADPH + (2S)-2-acetolactate | cytoplasm | - | - | -
r_4598: cofactor pseudoreaction | 0.00265 NAD + 0.00015 NADH + 0.00057 NADP(+) + 0.0027 NADPH + 0.00019 CoA + 6.34e-05 THF + 1e-05 FAD + 0.00099 riboflavin + 1.2e-06 TDP + 1e-06 heme a → cofactor | cytoplasm | - | - | -
r_0469: glutamate decarboxylase | H+ + L-glutamate + 2.66801e-05 YMR250W → CO2 + gamma-aminobutyrate | cytoplasm | - | GAD1 [YMR250W] | -
r_0470: glutamate dehydrogenase (NAD) | NAD + H2O + L-glutamate + 1.99939e-05 YDL215C → H+ + NADH + ammonium + 2-oxoglutarate | cytoplasm | - | GDH2 [YDL215C] | -
r_0699_fwd: leucine transaminase | 2-oxoglutarate + L-leucine + 8.65992e-05 YJR148W → L-glutamate + 4-methyl-2-oxopentanoate | cytoplasm | - | BAT2 [YJR148W] | -
r_0072: 4-methyl-2-oxopentanoate decarboxylase | H+ + 4-methyl-2-oxopentanoate + 2.93605e-05 YDL080C → CO2 + 3-methylbutanal | cytoplasm | - | THI3 [YDL080C] | -
r_0179_1: aldehyde dehydrogenase (isoamyl alcohol, NAD) | H+ + NADH + 3-methylbutanal + 6.98306e-06 YBR145W → NAD + isoamylol | cytoplasm | - | ADH5 [YBR145W] | -
r_0179_2: aldehyde dehydrogenase (isoamyl alcohol, NAD) | H+ + NADH + 3-methylbutanal + 7.0075e-07 YDL168W → NAD + isoamylol | cytoplasm | - | SFA1 [YDL168W] | -
r_0179_3: aldehyde dehydrogenase (isoamyl alcohol, NAD) | H+ + NADH + 3-methylbutanal + 8.80367e-07 YOL086C → NAD + isoamylol | cytoplasm | - | ADH1 [YOL086C] | -
r_0181_1: aldehyde dehydrogenase (isoamyl alcohol, NADP) | H+ + NADPH + 3-methylbutanal + 0.000114697 YCR105W → NADP(+) + isoamylol | cytoplasm | - | ADH7 [YCR105W] | -
r_0181_2: aldehyde dehydrogenase (isoamyl alcohol, NADP) | H+ + NADPH + 3-methylbutanal + 0.000497322 YMR318C → NADP(+) + isoamylol | cytoplasm | - | ADH6 [YMR318C] | -
r_0699_rvs: leucine transaminase | L-glutamate + 4-methyl-2-oxopentanoate + 6.37533e-05 YJR148W → 2-oxoglutarate + L-leucine | cytoplasm | - | BAT2 [YJR148W] | -
r_0819: ornithine transaminase | 2-oxoglutarate + ornithine + 5.63931e-06 YLR438W → L-glutamate + L-glutamic 5-semialdehyde | cytoplasm | - | CAR2 [YLR438W] | -
r_0476: glutamine synthetase | ammonium + L-glutamate + ATP + 5.14024e-06 YPR035W → H+ + phosphate + L-glutamine + ADP | cytoplasm | - | GLN1 [YPR035W] | -
r_0066: 4-amino-4-deoxychorismate synthase | chorismate + L-glutamine + 0.000109509 YNR033W → L-glutamate + 4-amino-4-deoxychorismate | cytoplasm | - | ABZ1 [YNR033W] | -
r_0067: 4-aminobenzoate synthase | 4-amino-4-deoxychorismate + 2.48365e-05 YMR289W → pyruvate + H+ + 4-aminobenzoate | cytoplasm | - | ABZ2 [YMR289W] | -
r_0958_1: pyruvate carboxylase | pyruvate + ATP + bicarbonate + 3.25929e-05 YBR218C → H+ + phosphate + ADP + oxaloacetate | cytoplasm | - | PYC2 [YBR218C] | -
r_0714_rvs: malate dehydrogenase, cytoplasmic | H+ + NADH + oxaloacetate + 8.70994e-08 YOL126C → NAD + (S)-malate | cytoplasm | - | MDH2 [YOL126C] | -
r_0714_fwd: malate dehydrogenase, cytoplasmic | NAD + (S)-malate + 1.92875e-06 YOL126C → H+ + NADH + oxaloacetate | cytoplasm | - | MDH2 [YOL126C] | -
r_0884: phosphoenolpyruvate carboxykinase | ATP + oxaloacetate + 0.000111347 YKR097W → CO2 + phosphoenolpyruvate + ADP | cytoplasm | - | PCK1 [YKR097W] | -
r_0042_2: 3-deoxy-D-arabino-heptulosonate 7-phosphate synthetase | H2O + D-erythrose 4-phosphate + phosphoenolpyruvate + 3.43376e-05 YDR035W → phosphate + 7-phospho-2-dehydro-3-deoxy-D-arabino-heptonic acid | cytoplasm | - | ARO3 [YDR035W] | -
r_0065: 3-phosphoshikimate 1-carboxyvinyltransferase | phosphoenolpyruvate + 3-phosphoshikimic acid + 2.14502e-05 YDR127W → phosphate + 5-O-(1-carboxyvinyl)-3-phosphoshikimic acid | cytoplasm | - | ARO1 [YDR127W] | -
r_0279: chorismate synthase | 5-O-(1-carboxyvinyl)-3-phosphoshikimic acid + 0.000174915 YGL148W → phosphate + chorismate | cytoplasm | - | ARO2 [YGL148W] | -
r_0203: anthranilate synthase | chorismate + L-glutamine + 2.78626e-05 YER090W + 2.78626e-05 YKL211C → pyruvate + H+ + L-glutamate + anthranilate | cytoplasm | - | TRP2 [YER090W] and TRP3 [YKL211C] | -
r_0479: glutamyl-tRNA synthetase | L-glutamate + ATP + tRNA(Glu) + 2.08755e-05 YGL245W → AMP + diphosphate + Glu-tRNA(Glu) | cytoplasm | - | GUS1 [YGL245W] | -
r_0538: histidinol-phosphate transaminase | L-glutamate + 3-(imidazol-4-yl)-2-oxopropyl dihydrogen phosphate + 5.9101e-06 YIL116W → 2-oxoglutarate + L-histidinol phosphate | cytoplasm | - | HIS5 [YIL116W] | -
r_0851_fwd: phenylalanine transaminase | 2-oxoglutarate + L-phenylalanine + 3.40744e-05 YGL202W → L-glutamate + keto-phenylpyruvate | cytoplasm | - | ARO8 [YGL202W] | -
r_0851_rvs: phenylalanine transaminase | L-glutamate + keto-phenylpyruvate + 4.02197e-05 YGL202W → 2-oxoglutarate + L-phenylalanine | cytoplasm | - | ARO8 [YGL202W] | -
r_1029: taurine dioxygenase | 2-oxoglutarate + oxygen + taurine + 2.7056e-05 YLL057C → H+ + CO2 + succinate + sulphite + aminoacetaldehyde | cytoplasm | - | JLP1 [YLL057C] | -
r_0815_3_rvs: O-succinylhomoserine lyase (L-cysteine) | H+ + L-cystathionine + succinate + 0.000609317 YAL012W → L-cysteine + O-succinyl-L-homoserine | cytoplasm | - | CYS3 [YAL012W] | -
r_0815_3_fwd: O-succinylhomoserine lyase (L-cysteine) | L-cysteine + O-succinyl-L-homoserine + 0.000301816 YAL012W → H+ + L-cystathionine + succinate | cytoplasm | - | CYS3 [YAL012W] | -
r_1000_rvs: fumarate reductase (FMN) | H+ + FMN + succinate + 7.84628e-05 YEL047C → fumarate + FMNH2 | cytoplasm | - | FRD1 [YEL047C] | -
r_4432: FMNH2-dependent alkanesulfonate monooxygenase | oxygen + FMNH2 + 2-hydroxyethane-1-sulfonate → 2 H+ + H2O + FMN + sulphite + glycolaldehyde | cytoplasm | - | - | -
r_4216_fwd: riboflavin-5-phosphate phosphohydrolase | H2O + FMN + 0.00013542 YDL024C → phosphate + riboflavin | cytoplasm | - | DIA3 [YDL024C] | -
r_4216_rvs: riboflavin-5-phosphate phosphohydrolase | phosphate + riboflavin + 0.000120133 YDL024C → H2O + FMN | cytoplasm | - | DIA3 [YDL024C] | - Closed in the default model.
r_4273_rvs: ethylnitronate:oxygen 2-oxidoreductase (nitrite-forming) | 2 H+ + H2O + acetaldehyde + FMN + Nitrite + 2.98688e-05 YJR149W → oxygen + FMNH2 + Ethylnitronate | cytoplasm | - | YJR149W | -
r_0905: phosphopantothenate-cysteine ligase | CTP + L-cysteine + (R)-4'-phosphopantothenic acid + 0.00177508 YIL083C → H+ + CMP + diphosphate + N-[(R)-4-phosphonopantothenoyl]-L-cysteine | cytoplasm | - | CAB2 [YIL083C] | -
r_0906_1: phosphopantothenoylcysteine decarboxylase | H+ + N-[(R)-4-phosphonopantothenoyl]-L-cysteine + 4.26273e-05 YKL088W + 4.26273e-05 YKR072C + 4.26273e-05 YOR054C → CO2 + pantetheine 4'-phosphate | cytoplasm | - | CAB3 [YKL088W] and SIS2 [YKR072C] and VHS3 [YOR054C] | -
r_0841: pantetheine-phosphate adenylyltransferase | H+ + ATP + pantetheine 4'-phosphate + 0.000133421 YGR277C → diphosphate + 3'-dephospho-CoA | cytoplasm | - | CAB4 [YGR277C] | -
r_1736: dephospho-CoA kinase | ATP + 3'-dephospho-CoA → H+ + CoA + ADP | cytoplasm | - | - | -
r_0906_2: phosphopantothenoylcysteine decarboxylase | H+ + N-[(R)-4-phosphonopantothenoyl]-L-cysteine + 0.000248036 YKL088W + 0.000248036 YKR072C → CO2 + pantetheine 4'-phosphate | cytoplasm | - | CAB3 [YKL088W] and SIS2 [YKR072C] | -
r_0906_3: phosphopantothenoylcysteine decarboxylase | H+ + N-[(R)-4-phosphonopantothenoyl]-L-cysteine + 0.000209778 YKL088W + 0.000209778 YOR054C → CO2 + pantetheine 4'-phosphate | cytoplasm | - | CAB3 [YKL088W] and VHS3 [YOR054C] | -
r_0906_4: phosphopantothenoylcysteine decarboxylase | H+ + N-[(R)-4-phosphonopantothenoyl]-L-cysteine + 1.473e-05 YKL088W → CO2 + pantetheine 4'-phosphate | cytoplasm | - | CAB3 [YKL088W] | -
r_2070: thiazole phosphate synthesis (ribose 5-phosphate) | H+ + L-glycine + L-cysteine + O-acetyl-L-homoserine + ribose-5-phosphate → pyruvate + 3 H2O + ammonium + CO2 + gamma-aminobutyrate + acetate + 4-methyl-5-(2-phosphonooxyethyl)thiazole | cytoplasm | - | - | -
r_1036: thiamine-phosphate diphosphorylase | H+ + 4-methyl-5-(2-phosphonooxyethyl)thiazole + 4-amino-2-methyl-5-diphosphomethylpyrimidine + 6.24983e-06 YPL214C → diphosphate + TMP | cytoplasm | - | THI6 [YPL214C] | -
r_2064: thiamin phosphatase | H2O + TMP + 0.000210558 YDL024C → phosphate + thiamine | cytoplasm | - | DIA3 [YDL024C] | -
r_1034: thiamine diphosphokinase | ATP + thiamine + 0.000247592 YOR143C → H+ + AMP + TDP | cytoplasm | - | THI80 [YOR143C] | -
r_1035: thiamine-diphosphate kinase | ATP + TDP + 3.60651e-05 YOR143C → ADP + thiamine(1+) triphosphate(4-) | cytoplasm | - | THI80 [YOR143C] | -
r_2065: thiaminase | H2O + thiamine → H+ + 5-(2-hydroxyethyl)-4-methylthiazole + 4-amino-5-hydroxymethyl-2-methylpyrimidine | cytoplasm | - | - | -
r_0561_1: hydroxymethylpyrimidine kinase (ATP) | ATP + 4-amino-5-hydroxymethyl-2-methylpyrimidine + 9.37036e-06 YOL055C → H+ + ADP + 4-amino-2-methyl-5-phosphomethylpyrimidine | cytoplasm | - | THI20 [YOL055C] | -
r_0903_1: phosphomethylpyrimidine kinase | ATP + 4-amino-2-methyl-5-phosphomethylpyrimidine + 4.73235e-06 YOL055C → ADP + 4-amino-2-methyl-5-diphosphomethylpyrimidine | cytoplasm | - | THI20 [YOL055C] | -
r_0903_2: phosphomethylpyrimidine kinase | ATP + 4-amino-2-methyl-5-phosphomethylpyrimidine + 1.71538e-05 YPL258C → ADP + 4-amino-2-methyl-5-diphosphomethylpyrimidine | cytoplasm | - | THI21 [YPL258C] | -
r_0903_3: phosphomethylpyrimidine kinase | ATP + 4-amino-2-methyl-5-phosphomethylpyrimidine + 4.81095e-05 YPR121W → ADP + 4-amino-2-methyl-5-diphosphomethylpyrimidine | cytoplasm | - | THI22 [YPR121W] | -
r_0561_2: hydroxymethylpyrimidine kinase (ATP) | ATP + 4-amino-5-hydroxymethyl-2-methylpyrimidine + 9.29634e-05 YPL258C → H+ + ADP + 4-amino-2-methyl-5-phosphomethylpyrimidine | cytoplasm | - | THI21 [YPL258C] | -
r_0561_3: hydroxymethylpyrimidine kinase (ATP) | ATP + 4-amino-5-hydroxymethyl-2-methylpyrimidine + 0.000143553 YPR121W → H+ + ADP + 4-amino-2-methyl-5-phosphomethylpyrimidine | cytoplasm | - | THI22 [YPR121W] | -
r_0556: hydroxyethylthiazole kinase | ATP + 5-(2-hydroxyethyl)-4-methylthiazole + 1.68644e-05 YPL214C → H+ + ADP + 4-methyl-5-(2-phosphonooxyethyl)thiazole | cytoplasm | - | THI6 [YPL214C] | -
r_2069: thiamine-phosphate kinase | ATP + TMP → ADP + TDP | cytoplasm | - | - | -
r_0958_2: pyruvate carboxylase | pyruvate + ATP + bicarbonate + 1.46642e-05 YGL062W → H+ + phosphate + ADP + oxaloacetate | cytoplasm | - | PYC1 [YGL062W] | -
r_4185: oxaloacetate carboxy-lyase (pyruvate-forming) | H+ + oxaloacetate + 0.000522693 YER010C → pyruvate + CO2 | cytoplasm | - | YER010C | -
r_0959_1: pyruvate decarboxylase | pyruvate + H+ + 8.07518e-06 YGR087C → CO2 + acetaldehyde | cytoplasm | - | PDC6 [YGR087C] | -
r_0960_1: pyruvate decarboxylase (acetoin-forming) | pyruvate + H+ + acetaldehyde + 0.000206769 YGR087C → (R)-acetoin + CO2 | cytoplasm | - | PDC6 [YGR087C] | -
r_0960_2: pyruvate decarboxylase (acetoin-forming) | pyruvate + H+ + acetaldehyde + 0.000150744 YLR044C → (R)-acetoin + CO2 | cytoplasm | - | PDC1 [YLR044C] | -
r_0960_3: pyruvate decarboxylase (acetoin-forming) | pyruvate + H+ + acetaldehyde + 0.000237643 YLR134W → (R)-acetoin + CO2 | cytoplasm | - | PDC5 [YLR134W] | -
r_2115_1: alcohol dehydrogenase, (acetaldehyde to ethanol) | H+ + NADH + acetaldehyde + 1.8174e-06 YBR145W → NAD + ethanol | cytoplasm | - | ADH5 [YBR145W] | -
r_0163: alcohol dehydrogenase (ethanol to acetaldehyde) | NAD + ethanol + 0.0003297 YMR303C → H+ + NADH + acetaldehyde | cytoplasm | - | ADH2 [YMR303C] | -
r_2115_2: alcohol dehydrogenase, (acetaldehyde to ethanol) | H+ + NADH + acetaldehyde + 7.27511e-07 YOL086C → NAD + ethanol | cytoplasm | - | ADH1 [YOL086C] | -
r_2116_1: acetaldehyde dehydrogenase | NAD + H2O + acetaldehyde + 3.05437e-05 YMR110C → 2 H+ + NADH + acetate | cytoplasm | - | HFD1 [YMR110C] | -
r_2116_2: acetaldehyde dehydrogenase | NAD + H2O + acetaldehyde + 1.86777e-05 YMR170C → 2 H+ + NADH + acetate | cytoplasm | - | ALD2 [YMR170C] | -
r_2116_3: acetaldehyde dehydrogenase | NAD + H2O + acetaldehyde + 3.63816e-05 YER073W → 2 H+ + NADH + acetate | cytoplasm | - | ALD5 [YER073W] | -
r_2116_4: acetaldehyde dehydrogenase | NAD + H2O + acetaldehyde + 5.48484e-05 YOR374W → 2 H+ + NADH + acetate | cytoplasm | - | ALD4 [YOR374W] | -
r_0959_2: pyruvate decarboxylase | pyruvate + H+ + 3.15964e-05 YLR044C → CO2 + acetaldehyde | cytoplasm | - | PDC1 [YLR044C] | -
r_0959_3: pyruvate decarboxylase | pyruvate + H+ + 2.39957e-06 YLR134W → CO2 + acetaldehyde | cytoplasm | - | PDC5 [YLR134W] | -
r_2112_fwd: kynurenine aminotransferase | pyruvate + L-kynurenine + 2.51331e-05 YJL060W → H2O + L-alanine + kynurenic acid | cytoplasm | - | BNA3 [YJL060W] | -
r_0094: 8-amino-7-oxononanoate synthase | H+ + L-alanine + pimeloyl-CoA → CoA + CO2 + 8-amino-7-oxononanoate | cytoplasm | - | - | -
r_0457: g-glutamyltransferase | L-alanine + glutathione + 7.32611e-06 YLR299W → L-cysteinylglycine + L-gamma-glutamyl-L-alanine | cytoplasm | - | ECM38 [YLR299W] | -
r_4214_fwd: L-cysteinylglycine dipeptidase | H2O + L-cysteinylglycine + 0.000343561 YFR044C → L-glycine + L-cysteine | cytoplasm | - | DUG1 [YFR044C] | -
r_2071: thiazole phosphate synthesis (xylulose 5-phosphate) | H+ + L-glycine + L-cysteine + O-acetyl-L-homoserine + D-xylulose 5-phosphate → pyruvate + 3 H2O + ammonium + CO2 + gamma-aminobutyrate + acetate + 4-methyl-5-(2-phosphonooxyethyl)thiazole | cytoplasm | - | - | -
r_2117_fwd: phenylalanine transaminase | pyruvate + L-phenylalanine + 5.64238e-05 YHR137W → L-alanine + keto-phenylpyruvate | cytoplasm | - | ARO9 [YHR137W] | -
r_0854: phenylpyruvate decarboxylase | H+ + keto-phenylpyruvate + 3.90415e-06 YDR380W → CO2 + phenylacetaldehyde | cytoplasm | - | ARO10 [YDR380W] | -
r_0169_1: aldehyde dehydrogenase (2-phenylethanol, NAD) | H+ + NADH + phenylacetaldehyde + 1.09994e-06 YBR145W → NAD + 2-phenylethanol | cytoplasm | - | ADH5 [YBR145W] | -
r_0169_2: aldehyde dehydrogenase (2-phenylethanol, NAD) | H+ + NADH + phenylacetaldehyde + 1.27324e-06 YDL168W → NAD + 2-phenylethanol | cytoplasm | - | SFA1 [YDL168W] | -
r_0169_3: aldehyde dehydrogenase (2-phenylethanol, NAD) | H+ + NADH + phenylacetaldehyde + 1.06867e-06 YOL086C → NAD + 2-phenylethanol | cytoplasm | - | ADH1 [YOL086C] | -
r_0171_1: aldehyde dehydrogenase (2-phenylethanol, NADP) | H+ + NADPH + phenylacetaldehyde + 4.54266e-05 YCR105W → NADP(+) + 2-phenylethanol | cytoplasm | - | ADH7 [YCR105W] | -
r_0171_2: aldehyde dehydrogenase (2-phenylethanol, NADP) | H+ + NADPH + phenylacetaldehyde + 8.16904e-05 YMR318C → NADP(+) + 2-phenylethanol | cytoplasm | - | ADH6 [YMR318C] | -
r_0185_1: aldehyde dehydrogenase (phenylacetaldehyde, NAD) | NAD + H2O + phenylacetaldehyde + 2.46256e-05 YMR169C → 2 H+ + NADH + phenylacetic acid | cytoplasm | - | ALD3 [YMR169C] | -
r_4227_rvs: 2-phenylacetamide amidohydrolase | ammonium + phenylacetic acid + 2.18057e-05 YDR242W → H2O + 2-Phenylacetamide | cytoplasm | - | AMD2 [YDR242W] | -
r_4227_fwd: 2-phenylacetamide amidohydrolase | H2O + 2-Phenylacetamide + 8.32184e-05 YDR242W → ammonium + phenylacetic acid | cytoplasm | - | AMD2 [YDR242W] | -
r_4568: R06790 | H+ + phenylacetic acid → 4-hydroxyphenyl acetate | cytoplasm | - | - | -
r_0185_2: aldehyde dehydrogenase (phenylacetaldehyde, NAD) | NAD + H2O + phenylacetaldehyde + 1.19387e-05 YMR170C → 2 H+ + NADH + phenylacetic acid | cytoplasm | - | ALD2 [YMR170C] | -
r_2117_rvs: phenylalanine transaminase | L-alanine + keto-phenylpyruvate + 1.07051e-05 YHR137W → pyruvate + L-phenylalanine | cytoplasm | - | ARO9 [YHR137W] | -
r_0852: phenylalanyl-tRNA synthetase | ATP + L-phenylalanine + tRNA(Phe) + 3.70801e-05 YFL022C + 3.70801e-05 YLR060W → AMP + diphosphate + Phe-tRNA(Phe) | cytoplasm | - | FRS2 [YFL022C] and FRS1 [YLR060W] | -
r_2119_rvs: tyrosine transaminase | pyruvate + L-tyrosine + 7.0868e-05 YHR137W → L-alanine + 3-(4-hydroxyphenyl)pyruvate | cytoplasm | - | ARO9 [YHR137W] | -
r_2119_fwd: tyrosine transaminase | L-alanine + 3-(4-hydroxyphenyl)pyruvate + 6.2642e-05 YHR137W → pyruvate + L-tyrosine | cytoplasm | - | ARO9 [YHR137W] | -
r_1063_rvs: tyrosine transaminase | 2-oxoglutarate + L-tyrosine + 4.13663e-05 YGL202W → L-glutamate + 3-(4-hydroxyphenyl)pyruvate | cytoplasm | - | ARO8 [YGL202W] | -
r_4485: 4-Hydroxyphenylpyruvate:oxygen oxidoreductase (hydroxylating,decarboxylating) | oxygen + 3-(4-hydroxyphenyl)pyruvate → CO2 + homogentisate | cytoplasm | - | - | -
r_4486: Homogentisate:oxygen 1,2-oxidoreductase (decyclizing) | oxygen + homogentisate → H+ + 4-maleylacetoacetate | cytoplasm | - | - | -
r_4487: 4-Maleylacetoacetate cis-trans-isomerase | 4-maleylacetoacetate → 4-fumarylacetoacetate | cytoplasm | - | - | -
r_4488: 4-fumarylacetoacetate fumarylhydrolase | H2O + 4-fumarylacetoacetate → H+ + fumarate + acetoacetate | cytoplasm | - | - | -
r_4396: Acetoacetate:CoA ligase (AMP-forming) | CoA + ATP + acetoacetate → AMP + acetoacetyl-CoA + diphosphate | cytoplasm | - | - | -
r_0559: hydroxymethylglutaryl CoA synthase | H2O + acetyl-CoA + acetoacetyl-CoA + 8.28118e-06 YML126C → H+ + CoA + 3-hydroxy-3-methylglutaryl-CoA | cytoplasm | - | ERG13 [YML126C] | -
r_0558_1: hydroxymethylglutaryl CoA reductase | 2 H+ + 2 NADPH + 3-hydroxy-3-methylglutaryl-CoA + 2.02639e-05 YLR450W → 2 NADP(+) + CoA + (R)-mevalonate | cytoplasm | - | HMG2 [YLR450W] | -
r_0735: mevalonate kinase (atp) | ATP + (R)-mevalonate + 0.000177367 YMR208W → H+ + ADP + (R)-5-phosphomevalonic acid | cytoplasm | - | ERG12 [YMR208W] | -
r_0904: phosphomevalonate kinase | ATP + (R)-5-phosphomevalonic acid + 1.60556e-05 YMR220W → ADP + (R)-5-diphosphomevalonic acid | cytoplasm | - | ERG8 [YMR220W] | -
r_0739: mevalonate pyrophoshate decarboxylase | ATP + (R)-5-diphosphomevalonic acid + 0.00091202 YNR043W → phosphate + CO2 + ADP + isopentenyl diphosphate | cytoplasm | - | MVD1 [YNR043W] | -
r_0355: dimethylallyltranstransferase | isopentenyl diphosphate + prenyl diphosphate(3-) + 0.00146622 YJL167W → diphosphate + geranyl diphosphate | cytoplasm | - | ERG20 [YJL167W] | -
r_0462: geranyltranstransferase | geranyl diphosphate + isopentenyl diphosphate + 0.000388442 YJL167W → diphosphate + farnesyl diphosphate | cytoplasm | - | ERG20 [YJL167W] | -
r_0373: farnesyltranstransferase | isopentenyl diphosphate + farnesyl diphosphate + 0.00152951 YPL069C → diphosphate + geranylgeranyl diphosphate | cytoplasm | - | BTS1 [YPL069C] | -
r_0461: geranylgeranyltranstransferase | isopentenyl diphosphate + geranylgeranyl diphosphate → diphosphate + pentaprenyl diphosphate | cytoplasm | - | - | -
r_1012: squalene synthase | H+ + NADPH + 2 farnesyl diphosphate + 1.12416e-05 YHR190W → NADP(+) + 2 diphosphate + squalene | cytoplasm | - | ERG9 [YHR190W] | -
r_0667_fwd: isopentenyl-diphosphate D-isomerase | isopentenyl diphosphate + 0.000267795 YPL117C → prenyl diphosphate(3-) | cytoplasm | - | IDI1 [YPL117C] | -
r_0667_rvs: isopentenyl-diphosphate D-isomerase | prenyl diphosphate(3-) + 3.65115e-05 YPL117C → isopentenyl diphosphate | cytoplasm | - | IDI1 [YPL117C] | -
r_0736: mevalonate kinase (ctp) | CTP + (R)-mevalonate + 2.86487e-05 YMR208W → H+ + CDP + (R)-5-phosphomevalonic acid | cytoplasm | - | ERG12 [YMR208W] | -
r_0792: nucleoside diphosphatase | H2O + CDP + 7.16669e-05 YER005W → H+ + phosphate + CMP | cytoplasm | - | YND1 [YER005W] | -
r_0795: nucleoside diphosphate kinase | ATP + CDP + 1.93102e-05 YKL067W → ADP + CTP | cytoplasm | - | YNK1 [YKL067W] | -
r_0274: choline phosphate cytididyltransferase | H+ + choline phosphate + CTP + 2.63854e-05 YGR202C → diphosphate + CDP-choline | cytoplasm | - | PCT1 [YGR202C] | -
r_0360: dolichol kinase | H+ + CTP + dolichol + 3.70427e-05 YMR013C → CDP + dolichyl phosphate | cytoplasm | - | SEC59 [YMR013C] | -
r_0976_1: ribonucleotide reductase | H+ + CDP + TRX1 + 3.65716e-05 YER070W → H2O + TRX1 disulphide + dCDP | cytoplasm | - | RNR1 [YER070W] | -
r_0797: nucleoside diphosphate kinase | ATP + dCDP + 2.67871e-05 YKL067W → ADP + dCTP | cytoplasm | - | YNK1 [YKL067W] | -
r_0327: dCTP deaminase | H+ + H2O + dCTP + 0.00341982 YHR144C → ammonium + dUTP | cytoplasm | - | DCD1 [YHR144C] | -
r_0364_1: dUTP diphosphatase | H2O + dUTP + 1.60669e-06 YJR069C → H+ + diphosphate + dUMP | cytoplasm | - | HAM1 [YJR069C] | -
r_0326_rvs: dCMP deaminase | ammonium + dUMP + 0.000804142 YHR144C → H+ + H2O + dCMP | cytoplasm | - | DCD1 [YHR144C] | -
r_0326_fwd: dCMP deaminase | H+ + H2O + dCMP + 0.00144245 YHR144C → ammonium + dUMP | cytoplasm | - | DCD1 [YHR144C] | -
r_1045: thymidylate synthase | 5,10-methylenetetrahydrofolate + dUMP + 2.55992e-05 YOR074C → dihydrofolic acid + dTMP | cytoplasm | - | CDC21 [YOR074C] | -
r_0363: dTMP kinase | ATP + dTMP + 2.72471e-05 YJR057W → ADP + dTDP | cytoplasm | - | CDC8 [YJR057W] | -
r_0799: nucleoside diphosphate kinase | ATP + dTDP + 7.90476e-06 YKL067W → ADP + dTTP | cytoplasm | - | YNK1 [YKL067W] | -
r_4268: dTTP diphosphohydrolase | H2O + dTTP + 2.21953e-06 YJR069C → H+ + diphosphate + dTMP | cytoplasm | - | HAM1 [YJR069C] | -
r_1617: 5'-nucleotidase (dTMP) | H2O + dTMP → phosphate + thymidine | cytoplasm | - | - | -
r_2074: thymidine kinase (ATP:thymidine) | ATP + thymidine → H+ + ADP + dTMP | cytoplasm | - | - | -
r_1079: uridylate kinase (dUMP) | ATP + dUMP + 0.000650481 YKL024C → ADP + dUDP | cytoplasm | - | URA6 [YKL024C] | -
r_0803_fwd: nucleoside diphosphate kinase | ATP + dUDP + 0.000107644 YKL067W → ADP + dUTP | cytoplasm | - | YNK1 [YKL067W] | -
r_0364_2: dUTP diphosphatase | H2O + dUTP + 0.000137764 YBR252W → H+ + diphosphate + dUMP | cytoplasm | - | DUT1 [YBR252W] | -
r_1618: 5'-nucleotidase (dUMP) | H2O + dUMP → phosphate + 2'-deoxyuridine | cytoplasm | - | - | -
r_1734: deoxyuridine kinase (ATP:deoxyuridine) | ATP + 2'-deoxyuridine → H+ + ADP + dUMP | cytoplasm | - | - | -
r_0803_rvs: nucleoside diphosphate kinase | ADP + dUTP + 1.69734e-05 YKL067W → ATP + dUDP | cytoplasm | - | YNK1 [YKL067W] | -
r_1615: 5'-nucleotidase (dCMP) | H2O + dCMP → phosphate + deoxycytidine | cytoplasm | - | - | -
r_0329: deoxycytidine deaminase | H+ + H2O + deoxycytidine + 1.96689e-06 YLR245C → ammonium + 2'-deoxyuridine | cytoplasm | - | CDD1 [YLR245C] | -
r_1704: cytidylate kinase (dCMP) | ATP + dCMP ⇌ ADP + dCDP | cytoplasm | - | - | -
r_1038_3: thioredoxin reductase (NADPH) | NADPH + TRX1 disulphide + 0.000362073 YDR353W → NADP(+) + TRX1 | cytoplasm | - | TRR1 [YDR353W] | -
r_0883_2: phosphoadenylyl-sulfate reductase (thioredoxin) | 3'-phospho-5'-adenylyl sulfate + TRX1 + 0.00221473 YLR043C + 0.00221473 YPR167C → H+ + adenosine 3',5'-bismonophosphate + TRX1 disulphide + sulphite | cytoplasm | - | TRX1 [YLR043C] and MET16 [YPR167C] | -
r_0970: ribonucleoside-triphosphate reductase (ATP) | H+ + ATP + TRX1 + 0.000257639 YGR209C → H2O + dATP + TRX1 disulphide | cytoplasm | - | TRX2 [YGR209C] | -
r_0971: ribonucleoside-triphosphate reductase (CTP) | H+ + CTP + TRX1 + 0.00470896 YGR209C → H2O + dCTP + TRX1 disulphide | cytoplasm | - | TRX2 [YGR209C] | -
r_0972: ribonucleoside-triphosphate reductase (GTP) | H+ + GTP + TRX1 + 0.00103464 YGR209C → H2O + TRX1 disulphide + dGTP | cytoplasm | - | TRX2 [YGR209C] | -
r_1975: nucleoside-triphosphatase (dGTP) | H2O + dGTP → H+ + phosphate + dGDP | cytoplasm | - | - | -
r_0330_rvs: deoxyguanylate kinase (dGMP:ATP) | ADP + dGDP + 4.92942e-06 YDR454C → ATP + dGMP | cytoplasm | - | GUK1 [YDR454C] | -
r_0330_fwd: deoxyguanylate kinase (dGMP:ATP) | ATP + dGMP + 4.37688e-07 YDR454C → ADP + dGDP | cytoplasm | - | GUK1 [YDR454C] | -
r_0798: nucleoside diphosphate kinase | ATP + dGDP + 3.3868e-05 YKL067W → ADP + dGTP | cytoplasm | - | YNK1 [YKL067W] | -
r_4267: 2'-Deoxyguanosine 5'-triphosphate diphosphohydrolase | H2O + dGTP + 1.77671e-05 YJR069C → H+ + diphosphate + dGMP | cytoplasm | - | HAM1 [YJR069C] | -
r_1616: 5'-nucleotidase (dGMP) | H2O + dGMP → phosphate + 2'-deoxyguanosine | cytoplasm | - | - | -
r_1974: nucleoside-diphosphatase (dGDP) | H2O + dGDP → H+ + phosphate + dGMP | cytoplasm | - | - | -
r_0973: ribonucleoside-triphosphate reductase (UTP) | H+ + UTP + TRX1 + 0.000806457 YGR209C → H2O + dUTP + TRX1 disulphide | cytoplasm | - | TRX2 [YGR209C] | -
r_0974_1: ribonucleotide reductase | H+ + ADP + TRX1 + 1.0479e-05 YER070W → H2O + dADP + TRX1 disulphide | cytoplasm | - | RNR1 [YER070W] | -
r_0974_2: ribonucleotide reductase | H+ + ADP + TRX1 + 0.000218653 YGR180C → H2O + dADP + TRX1 disulphide | cytoplasm | - | RNR4 [YGR180C] | -
r_0974_3: ribonucleotide reductase | H+ + ADP + TRX1 + 3.32934e-05 YIL066C → H2O + dADP + TRX1 disulphide | cytoplasm | - | RNR3 [YIL066C] | -
r_0974_4: ribonucleotide reductase | H+ + ADP + TRX1 + 5.16203e-05 YJL026W → H2O + dADP + TRX1 disulphide | cytoplasm | - | RNR2 [YJL026W] | -
r_0976_2: ribonucleotide reductase | H+ + CDP + TRX1 + 7.40428e-06 YGR180C → H2O + TRX1 disulphide + dCDP | cytoplasm | - | RNR4 [YGR180C] | -
r_0976_3: ribonucleotide reductase | H+ + CDP + TRX1 + 1.85151e-05 YIL066C → H2O + TRX1 disulphide + dCDP | cytoplasm | - | RNR3 [YIL066C] | -
r_0976_4: ribonucleotide reductase | H+ + CDP + TRX1 + 0.000199133 YJL026W → H2O + TRX1 disulphide + dCDP | cytoplasm | - | RNR2 [YJL026W] | -
r_0978_1: ribonucleotide reductase | H+ + GDP + TRX1 + 4.81455e-05 YER070W → H2O + dGDP + TRX1 disulphide | cytoplasm | - | RNR1 [YER070W] | -
r_0978_2: ribonucleotide reductase | H+ + GDP + TRX1 + 1.91744e-05 YGR180C → H2O + dGDP + TRX1 disulphide | cytoplasm | - | RNR4 [YGR180C] | -
r_0978_3: ribonucleotide reductase | H+ + GDP + TRX1 + 1.16737e-05 YIL066C → H2O + dGDP + TRX1 disulphide | cytoplasm | - | RNR3 [YIL066C] | -
r_0978_4: ribonucleotide reductase | H+ + GDP + TRX1 + 0.000240999 YJL026W → H2O + dGDP + TRX1 disulphide | cytoplasm | - | RNR2 [YJL026W] | -
r_4186_rvs: L-methionine:thioredoxin-disulfide S-oxidoreductase | H+ + TRX1 + L-methionine (S)-S-oxide + 9.45313e-07 YER042W → H2O + L-methionine + TRX1 disulphide | cytoplasm | - | MXR1 [YER042W] | -
r_4202_rvs: L-methionine:oxidized-thioredoxin S-oxidoreductase | H+ + TRX1 + L-Methionine S-oxide + 1.56904e-05 YKL069W → H2O + L-methionine + TRX1 disulphide | cytoplasm | - | YKL069W | -
r_0806: nucleoside triphosphatase | H2O + CTP + 2.74101e-05 YER005W → H+ + phosphate + CDP | cytoplasm | - | YND1 [YER005W] | -
r_0885: phosphoethanolamine cytidyltransferase | H+ + CTP + O-phosphoethanolamine + 8.78616e-07 YGR007W → diphosphate + CDP-ethanolamine | cytoplasm | - | ECT1 [YGR007W] | -
r_0737: mevalonate kinase (gtp) | GTP + (R)-mevalonate + 0.000146677 YMR208W → H+ + GDP + (R)-5-phosphomevalonic acid | cytoplasm | - | ERG12 [YMR208W] | -
r_0738: mevalonate kinase (UTP) | UTP + (R)-mevalonate + 1.52025e-05 YMR208W → H+ + UDP + (R)-5-phosphomevalonic acid | cytoplasm | - | ERG12 [YMR208W] | -
r_0558_2: hydroxymethylglutaryl CoA reductase | 2 H+ + 2 NADPH + 3-hydroxy-3-methylglutaryl-CoA + 6.26614e-06 YML075C → 2 NADP(+) + CoA + (R)-mevalonate | cytoplasm | - | HMG1 [YML075C] | -
r_4669_1: pyruvate decarboxylase (hydroxy-phenyl) | H+ + 3-(4-hydroxyphenyl)pyruvate + 7.20838e-05 YGR087C → CO2 + (4-hydroxyphenyl)acetaldehyde | cytoplasm | - | PDC6 [YGR087C] | -
r_4670_1: aldehyde dehydrogenase (tyrosol, NAD) | H+ + NADH + (4-hydroxyphenyl)acetaldehyde + 2.48585e-06 YBR145W → NAD + tyrosol | cytoplasm | - | ADH5 [YBR145W] | -
r_4687_1: alcohol acetyltransferase (tyrosol) | acetyl-CoA + tyrosol + 0.000229534 YGR177C → CoA + tyrosyl acetate | cytoplasm | - | ATF2 [YGR177C] | -
r_4687_2: alcohol acetyltransferase (tyrosol) | acetyl-CoA + tyrosol + 5.9137e-05 YOR377W → CoA + tyrosyl acetate | cytoplasm | - | ATF1 [YOR377W] | -
r_4687_3: alcohol acetyltransferase (tyrosol) | acetyl-CoA + tyrosol + 1.58443e-05 YGR015C → CoA + tyrosyl acetate | cytoplasm | - | EAT1 [YGR015C] | -
r_4670_2: aldehyde dehydrogenase (tyrosol, NAD) | H+ + NADH + (4-hydroxyphenyl)acetaldehyde + 2.30412e-07 YDL168W → NAD + tyrosol | cytoplasm | - | SFA1 [YDL168W] | -
r_4670_3: aldehyde dehydrogenase (tyrosol, NAD) | H+ + NADH + (4-hydroxyphenyl)acetaldehyde + 6.36523e-07 YOL086C → NAD + tyrosol | cytoplasm | - | ADH1 [YOL086C] | -
r_4672_1: aldehyde dehydrogenase (tyrosol, NADP) | H+ + NADPH + (4-hydroxyphenyl)acetaldehyde + 4.59142e-06 YCR105W → NADP(+) + tyrosol | cytoplasm | - | ADH7 [YCR105W] | -
r_4672_2: aldehyde dehydrogenase (tyrosol, NADP) | H+ + NADPH + (4-hydroxyphenyl)acetaldehyde + 1.36782e-05 YDR368W → NADP(+) + tyrosol | cytoplasm | - | YPR1 [YDR368W] | -
r_4672_3: aldehyde dehydrogenase (tyrosol, NADP) | H+ + NADPH + (4-hydroxyphenyl)acetaldehyde + 0.00292337 YMR318C → NADP(+) + tyrosol | cytoplasm | - | ADH6 [YMR318C] | -
r_4669_2: pyruvate decarboxylase (hydroxy-phenyl) | H+ + 3-(4-hydroxyphenyl)pyruvate + 3.01847e-05 YLR044C → CO2 + (4-hydroxyphenyl)acetaldehyde | cytoplasm | - | PDC1 [YLR044C] | -
r_4669_3: pyruvate decarboxylase (hydroxy-phenyl) | H+ + 3-(4-hydroxyphenyl)pyruvate + 6.38865e-05 YLR134W → CO2 + (4-hydroxyphenyl)acetaldehyde | cytoplasm | - | PDC5 [YLR134W] | -
r_0663_rvs: isoleucine transaminase | L-glutamate + (S)-3-methyl-2-oxopentanoate + 7.47898e-05 YJR148W → 2-oxoglutarate + L-isoleucine | cytoplasm | - | BAT2 [YJR148W] | -
r_1056: tryptophan transaminase | 2-oxoglutarate + L-tryptophan + 3.40414e-05 YGL202W → L-glutamate + indole-3-pyruvate | cytoplasm | - | ARO8 [YGL202W] | -
r_0567_1: indole-3-pyruvate decarboxylase | H+ + indole-3-pyruvate + 0.000232732 YGR087C → CO2 + indol-3-ylacetaldehyde | cytoplasm | - | PDC6 [YGR087C] | -
r_0186_1: aldehyde dehydrogenase (tryptophol, NAD) | H+ + NADH + indol-3-ylacetaldehyde + 1.35391e-06 YBR145W → NAD + tryptophol | cytoplasm | - | ADH5 [YBR145W] | -
r_0186_2: aldehyde dehydrogenase (tryptophol, NAD) | H+ + NADH + indol-3-ylacetaldehyde + 2.0988e-06 YDL168W → NAD + tryptophol | cytoplasm | - | SFA1 [YDL168W] | -
r_0186_3: aldehyde dehydrogenase (tryptophol, NAD) | H+ + NADH + indol-3-ylacetaldehyde + 1.49217e-06 YOL086C → NAD + tryptophol | cytoplasm | - | ADH1 [YOL086C] | -
r_4294: Indole-3-acetaldehyde:NAD+ oxidoreductase | NAD + H2O + indol-3-ylacetaldehyde + 1.00329e-05 YMR110C → 2 H+ + NADH + indole-3-acetate | cytoplasm | - | HFD1 [YMR110C] | -
r_0567_2: indole-3-pyruvate decarboxylase | H+ + indole-3-pyruvate + 0.000113352 YLR044C → CO2 + indol-3-ylacetaldehyde | cytoplasm | - | PDC1 [YLR044C] | -
r_0567_3: indole-3-pyruvate decarboxylase | H+ + indole-3-pyruvate + 8.17458e-05 YLR134W → CO2 + indol-3-ylacetaldehyde | cytoplasm | - | PDC5 [YLR134W] | -
r_0918: phosphoserine transaminase | L-glutamate + 3-phospho-hydroxypyruvate + 2.47317e-05 YOR184W → 2-oxoglutarate + 3-phospho-serine | cytoplasm | - | SER1 [YOR184W] | -
r_1087_fwd: valine transaminase | 2-oxoglutarate + L-valine + 9.77096e-05 YJR148W → L-glutamate + 3-methyl-2-oxobutanoate | cytoplasm | - | BAT2 [YJR148W] | -
r_0062_1: 3-methyl-2-oxobutanoate decarboxylase | H+ + 3-methyl-2-oxobutanoate + 6.63166e-05 YGR087C → CO2 + isobutyraldehyde | cytoplasm | - | PDC6 [YGR087C] | -
r_0182_1: aldehyde dehydrogenase (isobutyl alcohol, NAD) | H+ + NADH + isobutyraldehyde + 4.58318e-07 YBR145W → NAD + isobutanol | cytoplasm | - | ADH5 [YBR145W] | -
r_0182_2: aldehyde dehydrogenase (isobutyl alcohol, NAD) | H+ + NADH + isobutyraldehyde + 1.45228e-06 YDL168W → NAD + isobutanol | cytoplasm | - | SFA1 [YDL168W] | -
r_0182_3: aldehyde dehydrogenase (isobutyl alcohol, NAD) | H+ + NADH + isobutyraldehyde + 9.77109e-07 YOL086C → NAD + isobutanol | cytoplasm | - | ADH1 [YOL086C] | -
r_0184_1: aldehyde dehydrogenase (isobutyl alcohol, NADP) | H+ + NADPH + isobutyraldehyde + 8.40023e-05 YCR105W → NADP(+) + isobutanol | cytoplasm | - | ADH7 [YCR105W] | -
r_0184_2: aldehyde dehydrogenase (isobutyl alcohol, NADP) | H+ + NADPH + isobutyraldehyde + 0.00010952 YMR318C → NADP(+) + isobutanol | cytoplasm | - | ADH6 [YMR318C] | -
r_0062_2: 3-methyl-2-oxobutanoate decarboxylase | H+ + 3-methyl-2-oxobutanoate + 0.000113224 YLR044C → CO2 + isobutyraldehyde | cytoplasm | - | PDC1 [YLR044C] | -
r_0062_3: 3-methyl-2-oxobutanoate decarboxylase | H+ + 3-methyl-2-oxobutanoate + 7.14923e-05 YLR134W → CO2 + isobutyraldehyde | cytoplasm | - | PDC5 [YLR134W] | -
r_1087_rvs: valine transaminase | L-glutamate + 3-methyl-2-oxobutanoate + 7.07161e-05 YJR148W → 2-oxoglutarate + L-valine | cytoplasm | - | BAT2 [YJR148W] | -
r_4226_fwd: L-Alanine:2-oxoglutarate aminotransferase | 2-oxoglutarate + L-alanine + 0.000115453 YDR111C → pyruvate + L-glutamate | cytoplasm | - | ALT2 [YDR111C] | -
r_0989: saccharopine dehydrogenase (NADP, L-glutamate forming) | H+ + NADPH + L-glutamate + L-allysine + 1.06441e-05 YNR050C → H2O + NADP(+) + L-saccharopine | cytoplasm | - | LYS9 [YNR050C] | -
r_0988: saccharopine dehydrogenase (NAD, L-lysine forming) | NAD + H2O + L-saccharopine + 6.21959e-05 YIR034C → H+ + NADH + 2-oxoglutarate + L-lysine | cytoplasm | - | LYS1 [YIR034C] | -
r_4260_rvs: Deaminated glutathione amidase (dGSH amidase) (EC 3.5.1.-) (Nitrilase homolog 1) | 2-oxoglutarate + L-cysteinylglycine + 0.00187522 YJL126W → H2O + N-(4-oxoglutarate)-L-cysteinylglycine | cytoplasm | - | NIT2 [YJL126W] | -
r_4260_fwd: Deaminated glutathione amidase (dGSH amidase) (EC 3.5.1.-) (Nitrilase homolog 1) | H2O + N-(4-oxoglutarate)-L-cysteinylglycine + 0.00336471 YJL126W → 2-oxoglutarate + L-cysteinylglycine | cytoplasm | - | NIT2 [YJL126W] | -
r_4336_rvs: Monoamide of a dicarboxylic acid amidohydrolase | ammonium + 2-oxoglutarate + 4.5579e-07 YLR351C → H2O + 2-Oxoglutaramate | cytoplasm | - | NIT3 [YLR351C] | -
r_4336_fwd: Monoamide of a dicarboxylic acid amidohydrolase | H2O + 2-Oxoglutaramate + 1.3393e-06 YLR351C → ammonium + 2-oxoglutarate | cytoplasm | - | NIT3 [YLR351C] | -
r_4570: phosphoglycerate dehydrogenase | NAD + 2-hydroxyglutarate ⇌ H+ + NADH + 2-oxoglutarate | cytoplasm | - | - | -
r_4572: beta-alanine:2-oxoglutarate aminotransferase | 2-oxoglutarate + beta-alanine ⇌ L-glutamate + 3-oxopropanoate | cytoplasm | - | - | -
r_1031_1_fwd: tetrahydrofolate:L-glutamate gamma-ligase (ADP-forming) | L-glutamate + ATP + THF + 2.38695e-05 YKL132C → H+ + phosphate + ADP + 5,6,7,8-tetrahydrofolyl-L-glutamic acid | cytoplasm | - | RMA1 [YKL132C] | -
r_1031_1_rvs: tetrahydrofolate:L-glutamate gamma-ligase (ADP-forming) | H+ + phosphate + ADP + 5,6,7,8-tetrahydrofolyl-L-glutamic acid + 1.63692e-05 YKL132C → L-glutamate + ATP + THF | cytoplasm | - | RMA1 [YKL132C] | -
r_1031_2_fwd: tetrahydrofolate:L-glutamate gamma-ligase (ADP-forming) | L-glutamate + ATP + THF + 0.00078457 YOR241W → H+ + phosphate + ADP + 5,6,7,8-tetrahydrofolyl-L-glutamic acid | cytoplasm | - | MET7 [YOR241W] | -
r_1031_2_rvs: tetrahydrofolate:L-glutamate gamma-ligase (ADP-forming) | H+ + phosphate + ADP + 5,6,7,8-tetrahydrofolyl-L-glutamic acid + 6.02585e-05 YOR241W → L-glutamate + ATP + THF | cytoplasm | - | MET7 [YOR241W] | -
r_4211_2_rvs: D-ribose 5-phosphate,D-glyceraldehyde 3-phosphate pyridoxal 5-phosphate-lyase (glutamine-hydrolyzing) | H+ + 3 H2O + phosphate + L-glutamate + pyridoxal 5'-phosphate + 5.91708e-06 YNL334C → L-glutamine + glyceraldehyde 3-phosphate + aldehydo-D-ribose 5-phosphate | cytoplasm | - | SNO2 [YNL334C] | - Closed in the default model.
r_1048_2_fwd: transaldolase | glyceraldehyde 3-phosphate + sedoheptulose 7-phosphate + 3.83962e-06 YLR354C → D-erythrose 4-phosphate + D-fructose 6-phosphate | cytoplasm | - | TAL1 [YLR354C] | -
r_0990_rvs: sedoheptulose 1,7-bisphosphate D-glyceraldehyde-3-phosphate-lyase | D-erythrose 4-phosphate + dihydroxyacetone phosphate + 0.000107614 YKL060C → sedoheptulose 1,7-bisphosphate | cytoplasm | - | FBA1 [YKL060C] | -
r_0990_fwd: sedoheptulose 1,7-bisphosphate D-glyceraldehyde-3-phosphate-lyase | sedoheptulose 1,7-bisphosphate + 1.67087e-05 YKL060C → D-erythrose 4-phosphate + dihydroxyacetone phosphate | cytoplasm | - | FBA1 [YKL060C] | -
r_1048_1_rvs: transaldolase | D-erythrose 4-phosphate + D-fructose 6-phosphate + 2.17655e-05 YGR043C → glyceraldehyde 3-phosphate + sedoheptulose 7-phosphate | cytoplasm | - | NQM1 [YGR043C] | -